Path2Models BMID000000140780: Valine, leucine and isoleucine biosynthesis
Organism: Corynebacterium pseudotuberculosis (strain FRC41)
24 reactions and 22 genes.
The model assigns no subsystems; reactions are grouped by the KEGG pathway of their KEGG reaction, so a group may be only a fragment of its pathway. Arrows are two-way because the pipeline did not curate directions.

reaction | equation | compartment | EC | gene rule | PMID
MNXR15483_i: R03898 | H2O + citraconate(2-) ⇌ D-erythro-3-methylmalate(2-) | intracellular | 4.2.1.35 | cpfrc_00911 or cpfrc_00912 | -
MNXR14719_i: (2R,3S)-3-methylmalate:NAD+ oxidoreductase | NADH(2-) + CO(2) + 2-oxobutanoate ⇌ D-erythro-3-methylmalate(2-) + NAD(+) | intracellular | 1.1.1.85, 1.1.1.n5 | cpfrc_00900 | -
MNXR3132_i: 3-Isopropylmalate:NAD+ oxidoreductase | H(+) + NADH(2-) + (2S)-2-isopropyl-3-oxosuccinate(2-) ⇌ NAD(+) + (2R,3S)-3-isopropylmalate(2-) | intracellular | 1.1.1.85 | cpfrc_00900 or MetaCyc_GH5Y_925_MONOMER | -
MNXR3133_i: 3-Isopropylmalate hydro-lyase | (2R,3S)-3-isopropylmalate(2-) ⇌ 2-isopropylmaleate(2-) + H2O | intracellular | 4.2.1.33 | cpfrc_00911 or cpfrc_00912 or MetaCyc_GH5Y_939_MONOMER or MetaCyc_GH5Y_940_MONOMER | -
MNXR3134_i: 2-Isopropylmalate hydro-lyase | (2S)-2-isopropylmalate(2-) ⇌ 2-isopropylmaleate(2-) + H2O | intracellular | 4.2.1.33 | cpfrc_00911 or cpfrc_00912 or MetaCyc_GH5Y_939_MONOMER or MetaCyc_GH5Y_940_MONOMER | -
MNXR5732_i: L-leucine:NAD+ oxidoreductase (deaminating) | H(+) + NADH(2-) + NH4(+) + 4-methyl-2-oxopentanoate ⇌ L-leucine zwitterion + H2O + NAD(+) | intracellular | 1.4.1.9 | cpfrc_01435 | -
MNXR31792_i: L-Leucine:2-oxoglutarate aminotransferase | 4-methyl-2-oxopentanoate + L-glutamate ⇌ L-leucine zwitterion + 2-oxoglutarate | intracellular | 2.6.1.42, 2.6.1.6, 2.6.1.67 | cpfrc_01435 or MetaCyc_GH5Y_1473_MONOMER | -
MNXR32586_i: L-Valine:2-oxoglutarate aminotransferase | 3-methyl-2-oxobutanoate + L-glutamate ⇌ L-valine zwitterion + 2-oxoglutarate | intracellular | 2.6.1.42, 2.6.1.6 | cpfrc_01435 or cpfrc_01929 or MetaCyc_GH5Y_1473_MONOMER | -
MNXR31743_i: L-Isoleucine:2-oxoglutarate aminotransferase | 2-oxoglutarate + L-isoleucine zwitterion ⇌ (S)-3-methyl-2-oxovalerate + L-glutamate | intracellular | 2.6.1.42, 2.6.1.67 | cpfrc_01435 or MetaCyc_GH5Y_1473_MONOMER | -
MNXR1536_i: (R)-2,3-Dihydroxy-3-methylpentanoate hydro-lyase | H2O + (S)-3-methyl-2-oxovalerate ⇌ (2R,3R)-2,3-dihydroxy-3-methylpentanoate | intracellular | 4.2.1.9 | cpfrc_00887 or MetaCyc_GH5Y_911_MONOMER or MetaCyc_GH5Y_912_MONOMER | -
MNXR15892_i: (R)-2,3-Dihydroxy-3-methylpentanoate:NADP+ oxidoreductase (isomerizing) | H(+) + (R)-3-hydroxy-3-methyl-2-oxopentanoate + NADPH ⇌ (2R,3R)-2,3-dihydroxy-3-methylpentanoate + NADP(+) | intracellular | 1.1.1.86 | cpfrc_00894 | -
MNXR15675_i: (R)-2,3-Dihydroxy-3-methylbutanoate:NADP+ oxidoreductase (isomerizing) | H(+) + 3-hydroxy-3-methyl-2-oxobutanoate + NADPH ⇌ NADP(+) + 2,3-dihydroxy-3-methylbutanoate | intracellular | 1.1.1.86 | cpfrc_00894 | -
MNXR1535_i: 2,3-Dihydroxy-3-methylbutanoate hydro-lyase | 2,3-dihydroxy-3-methylbutanoate ⇌ H2O + 3-methyl-2-oxobutanoate | intracellular | 4.2.1.9 | cpfrc_00887 or MetaCyc_GH5Y_911_MONOMER or MetaCyc_GH5Y_912_MONOMER | -
MNXR3135_i: acetyl-CoA:3-methyl-2-oxobutanoate C-acetyltransferase (thioester-hydrolysing, carboxymethyl-forming) | H2O + acetyl-CoA(4-) + 3-methyl-2-oxobutanoate ⇌ H(+) + CoA + (2S)-2-isopropylmalate(2-) | intracellular | 2.3.3.13, 4.1.3.12 | cpfrc_00160 or MetaCyc_GH5Y_170_MONOMER | -
MNXR5342_i: L-Valine:pyruvate aminotransferase | 3-methyl-2-oxobutanoate + L-alanine zwitterion ⇌ L-valine zwitterion + pyruvate | intracellular | 2.6.1.66 | cpfrc_01929 or cpfrc_01435 | -
MNXR385_i: pyruvate:2-oxobutanoate acetaldehydetransferase (decarboxylating) | H(+) + 2-oxobutanoate + pyruvate ⇌ (S)-2-hydroxy-2-ethyl-3-oxobutanoate + CO(2) | intracellular | 2.2.1.6, 4.1.3.18 | cpfrc_00891 or cpfrc_00893 or MetaCyc_GH5Y_916_MONOMER or MetaCyc_GH5Y_917_MONOMER or MetaCyc_GH5Y_918_MONOMER | -
MNXR15893_i: (S)-2-Aceto-2-hydroxybutanoate:NADP+ oxidoreductase (isomerizing) | (S)-2-hydroxy-2-ethyl-3-oxobutanoate ⇌ (R)-3-hydroxy-3-methyl-2-oxopentanoate | intracellular | 1.1.1.86, 5.4.99.3 | cpfrc_00894 | -
MNXR392_i: pyruvate:pyruvate acetaldehydetransferase (decarboxylating) | H(+) + 2 pyruvate ⇌ CO(2) + 2-acetyllactate | intracellular | 2.2.1.6, 4.1.3.18 | cpfrc_00891 or cpfrc_00893 or MetaCyc_GH5Y_916_MONOMER or MetaCyc_GH5Y_917_MONOMER or MetaCyc_GH5Y_918_MONOMER | -
MNXR6714_i: 2-Acetolactate methylmutase | 3-hydroxy-3-methyl-2-oxobutanoate ⇌ 2-acetyllactate | intracellular | 1.1.1.86, 5.4.99.3 | cpfrc_00894 | -
MNXR3962_i: R01652 | H(+) + (2S)-2-isopropyl-3-oxosuccinate(2-) ⇌ CO(2) + 4-methyl-2-oxopentanoate | intracellular | 1.1.1.85 | cpfrc_00900 | -
MNXR14818_i: L-Valine:NAD+ oxidoreductase(deaminating) | H(+) + NADH(2-) + NH4(+) + 3-methyl-2-oxobutanoate ⇌ L-valine zwitterion + H2O + NAD(+) | intracellular | 1.4.1.23, 1.4.1.9 | cpfrc_01435 or cpfrc_01929 | -
MNXR14982_i: L-Isoleucine:NAD+ oxidoreductase(deaminating) | H2O + L-isoleucine zwitterion + NAD(+) ⇌ H(+) + NADH(2-) + NH4(+) + (S)-3-methyl-2-oxovalerate | intracellular | 1.4.1.9 | cpfrc_01435 | -
MNXR5058_i: L-threonine ammonia-lyase (2-oxobutanoate-forming) | NH4(+) + 2-oxobutanoate ⇌ L-threonine zwitterion | intracellular | 4.3.1.19 | cpfrc_01378 or MetaCyc_GH5Y_1416_MONOMER | -
MNXR7636_i: (R)-2-Methylmalate hydro-lyase | H2O + citraconate(2-) ⇌ D-citramalate(2-) | intracellular | 4.2.1.35 | cpfrc_00911 or cpfrc_00912 | -